Valine, leucine and isoleucine degradation in an organism or community that the file does not name
Subsystem of Genome-scale metabolic model of Lipomyces starkeyi (LabFisUFV/lista-GEM), a genome-scale metabolic model of an organism or community that the file does not name. It holds 43 reactions and 25 genes.

1. 2-oxo-4-methyl-3-carboxypentanoate decarboxylation (r_0029), EC 2.6.1.42
   (2S)-2-isopropyl-3-oxosuccinate + H+ => 4-methyl-2-oxopentanoate + carbon dioxide  (cytoplasm)
   Genes: ODQ72828.1 or ODQ75243.1
   Note: Included by getModelFromHomology

2. leucine transaminase (r_0699), EC 2.6.1.42
   2-oxoglutarate + L-leucine <=> 4-methyl-2-oxopentanoate + L-glutamate  (cytoplasm)
   Genes: ODQ72828.1 or ODQ75243.1
   Note: Included by getModelFromHomology

3. isoleucine transaminase (r_0663), EC 2.6.1.42
   2-oxoglutarate + L-isoleucine <=> (S)-3-methyl-2-oxopentanoate + L-glutamate  (cytoplasm)
   Genes: ODQ72828.1 or ODQ75243.1
   Note: Included by getModelFromHomology

4. valine transaminase (r_1087), EC 2.6.1.42
   2-oxoglutarate + L-valine <=> 3-methyl-2-oxobutanoate + L-glutamate  (cytoplasm)
   Genes: ODQ72828.1 or ODQ75243.1
   Note: Included by getModelFromHomology

5. 2-oxo-4-methyl-3-carboxypentanoate decarboxylation (r_0030), EC 2.6.1.42
   (2S)-2-isopropyl-3-oxosuccinate + H+ => 4-methyl-2-oxopentanoate + carbon dioxide  (mitochondrion)
   Genes: ODQ72828.1 or ODQ75243.1
   Note: Included by getModelFromHomology

6. leucine transaminase (r_0700), EC 2.6.1.42
   2-oxoglutarate + L-leucine <=> 4-methyl-2-oxopentanoate + L-glutamate  (mitochondrion)
   Genes: ODQ72828.1 or ODQ75243.1
   Note: Included by getModelFromHomology

7. isoleucine transaminase (r_0664), EC 2.6.1.42
   2-oxoglutarate + L-isoleucine <=> (S)-3-methyl-2-oxopentanoate + L-glutamate  (mitochondrion)
   Genes: ODQ72828.1 or ODQ75243.1
   Note: Included by getModelFromHomology

8. valine transaminase, mitochondiral (r_1088), EC 2.6.1.42
   2-oxoglutarate + L-valine <=> 3-methyl-2-oxobutanoate + L-glutamate  (mitochondrion)
   Genes: ODQ72828.1 or ODQ75243.1
   Note: Included by getModelFromHomology

9. 4-aminobutyrate transaminase (r_0068), EC 2.6.1.19
   2-oxoglutarate + gamma-aminobutyrate => L-glutamate + succinic semialdehyde  (cytoplasm)
   Genes: ODQ74274.1
   Note: Included by getModelFromHomology

10. acetyl-CoA C-acyltransferase (palmitoyl-CoA) (r_0100), EC 2.3.1.16
   3-oxooctadecanoyl-CoA + coenzyme A => acetyl-CoA + palmitoyl-CoA  (peroxisome)
   Genes: ODQ76795.1 or ODQ70042.1 or ODQ74452.1 or ODQ76795.1 or ODQ70042.1 or ODQ73140.1 or ODQ74452.1 or ODQ76795.1
   Note: Included by getModelFromHomology

11. acetyl-CoA C-acyltransferase (tetracosanoyl-CoA) (r_0101), EC 2.3.1.16
   3-oxohexacosanoyl-CoA + coenzyme A => acetyl-CoA + tetracosanoyl-CoA  (peroxisome)
   Genes: ODQ76795.1 or ODQ70042.1 or ODQ74452.1 or ODQ76795.1 or ODQ70042.1 or ODQ73140.1 or ODQ74452.1 or ODQ76795.1
   Note: Included by getModelFromHomology

12. acetyl-CoA C-acyltransferase (myristoyl-CoA) (r_0102), EC 2.3.1.16
   3-oxopalmitoyl-CoA + coenzyme A => acetyl-CoA + myristoyl-CoA  (peroxisome)
   Genes: ODQ76795.1 or ODQ70042.1 or ODQ74452.1 or ODQ76795.1 or ODQ70042.1 or ODQ73140.1 or ODQ74452.1 or ODQ76795.1
   Note: Included by getModelFromHomology

13. acetyl-CoA C-acetyltransferase (r_0103), EC 2.3.1.9
   2 acetyl-CoA => acetoacetyl-CoA + coenzyme A  (cytoplasm)
   Genes: ODQ70042.1 or ODQ73140.1 or ODQ74452.1 or ODQ76795.1
   Note: Included by getModelFromHomology

14. hydroxymethylglutaryl CoA synthase (r_0559), EC 2.3.3.10
   acetoacetyl-CoA + acetyl-CoA + H2O => 3-hydroxy-3-methylglutaryl-CoA + coenzyme A + H+  (cytoplasm)
   Genes: ODQ73086.1
   Note: Included by getModelFromHomology

15. acetyl-CoA C-acyltransferase (lauroyl-CoA) (r_0105), EC 2.3.1.16
   3-oxotetradecanoyl-CoA + coenzyme A => acetyl-CoA + lauroyl-CoA  (peroxisome)
   Genes: ODQ76795.1 or ODQ70042.1 or ODQ74452.1 or ODQ76795.1 or ODQ70042.1 or ODQ73140.1 or ODQ74452.1 or ODQ76795.1
   Note: Included by getModelFromHomology

16. acetyl-CoA C-acyltransferase (octanoyl-CoA) (r_0106), EC 2.3.1.16
   3-oxodecanoyl-CoA + coenzyme A => acetyl-CoA + octanoyl-CoA  (peroxisome)
   Genes: ODQ76795.1 or ODQ70042.1 or ODQ74452.1 or ODQ76795.1 or ODQ70042.1 or ODQ73140.1 or ODQ74452.1 or ODQ76795.1
   Note: Included by getModelFromHomology

17. acetyl-CoA C-acyltransferase (decanoyl-CoA) (r_0107), EC 2.3.1.16
   3-oxolauroyl-CoA + coenzyme A => acetyl-CoA + decanoyl-CoA  (peroxisome)
   Genes: ODQ76795.1 or ODQ70042.1 or ODQ74452.1 or ODQ76795.1 or ODQ70042.1 or ODQ73140.1 or ODQ74452.1 or ODQ76795.1
   Note: Included by getModelFromHomology

18. aldehyde dehydrogenase (acetaldehyde, NADP) (r_0173), EC 1.2.1.4
   acetaldehyde + H2O + NADP(+) => acetate + 2 H+ + NADPH  (cytoplasm)
   Genes: ODQ69510.1 or ODQ70419.1 or ODQ72007.1 or ODQ73381.1 or ODQ75322.1 or ODQ69191.1 or ODQ69510.1 or ODQ70419.1 or ODQ72007.1 or ODQ73381.1 or ODQ75322.1 or ODQ69191.1 or ODQ69510.1 or ODQ70419.1 or ODQ72007.1 or ODQ73381.1 or ODQ75322.1
   Note: Included by getModelFromHomology

19. aldehyde dehydrogenase (acetylaldehyde, NAD) (r_0174), EC 1.2.1.5
   acetaldehyde + H2O + NAD => acetate + 2 H+ + NADH  (mitochondrion)
   Genes: ODQ69191.1 or ODQ69510.1 or ODQ70419.1 or ODQ71777.1 or ODQ72007.1 or ODQ73381.1 or ODQ75322.1 or ODQ69510.1 or ODQ70419.1 or ODQ72007.1 or ODQ73381.1 or ODQ75322.1 or ODQ69191.1 or ODQ69510.1 or ODQ70419.1 or ODQ72007.1 or ODQ73381.1 or ODQ75322.1 or ODQ69191.1 or ODQ69510.1 or ODQ70419.1 or ODQ72007.1 or ODQ73381.1 or ODQ75322.1
   Note: Included by getModelFromHomology

20. aldehyde dehydrogenase (acetylaldehyde, NADP) (r_0175), EC 1.2.1.5
   acetaldehyde + H2O + NADP(+) => acetate + 2 H+ + NADPH  (mitochondrion)
   Genes: ODQ69191.1 or ODQ69510.1 or ODQ70419.1 or ODQ71777.1 or ODQ72007.1 or ODQ73381.1 or ODQ75322.1 or ODQ69510.1 or ODQ70419.1 or ODQ72007.1 or ODQ73381.1 or ODQ75322.1 or ODQ69191.1 or ODQ69510.1 or ODQ70419.1 or ODQ72007.1 or ODQ73381.1 or ODQ75322.1 or ODQ69191.1 or ODQ69510.1 or ODQ70419.1 or ODQ72007.1 or ODQ73381.1 or ODQ75322.1
   Note: Included by getModelFromHomology

21. aldehyde dehydrogenase (indole-3-acetaldehyde, NAD) (r_0176), EC 1.2.1.5
   H2O + indol-3-ylacetaldehyde + NAD => 2 H+ + indole-3-acetate + NADH  (mitochondrion)
   Genes: ODQ69191.1 or ODQ69510.1 or ODQ70419.1 or ODQ71777.1 or ODQ72007.1 or ODQ73381.1 or ODQ75322.1 or ODQ69510.1 or ODQ70419.1 or ODQ72007.1 or ODQ73381.1 or ODQ75322.1 or ODQ69191.1 or ODQ69510.1 or ODQ70419.1 or ODQ72007.1 or ODQ73381.1 or ODQ75322.1 or ODQ69191.1 or ODQ69510.1 or ODQ70419.1 or ODQ72007.1 or ODQ73381.1 or ODQ75322.1
   Note: Included by getModelFromHomology

22. aldehyde dehydrogenase (indole-3-acetaldehyde, NADP) (r_0177), EC 1.2.1.4
   H2O + indol-3-ylacetaldehyde + NADP(+) => 2 H+ + indole-3-acetate + NADPH  (cytoplasm)
   Genes: ODQ69510.1 or ODQ70419.1 or ODQ72007.1 or ODQ73381.1 or ODQ75322.1 or ODQ69191.1 or ODQ69510.1 or ODQ70419.1 or ODQ72007.1 or ODQ73381.1 or ODQ75322.1 or ODQ69191.1 or ODQ69510.1 or ODQ70419.1 or ODQ72007.1 or ODQ73381.1 or ODQ75322.1
   Note: Included by getModelFromHomology

23. aldehyde dehydrogenase (indole-3-acetaldehyde, NADP) (r_0178), EC 1.2.1.5
   H2O + indol-3-ylacetaldehyde + NADP(+) => 2 H+ + indole-3-acetate + NADPH  (mitochondrion)
   Genes: ODQ69191.1 or ODQ69510.1 or ODQ70419.1 or ODQ71777.1 or ODQ72007.1 or ODQ73381.1 or ODQ75322.1 or ODQ69510.1 or ODQ70419.1 or ODQ72007.1 or ODQ73381.1 or ODQ75322.1 or ODQ69191.1 or ODQ69510.1 or ODQ70419.1 or ODQ72007.1 or ODQ73381.1 or ODQ75322.1 or ODQ69191.1 or ODQ69510.1 or ODQ70419.1 or ODQ72007.1 or ODQ73381.1 or ODQ75322.1
   Note: Included by getModelFromHomology

24. Aminobutyraldehyde dehydrogenase (r_0201), EC 1.2.1.5
   4-aminobutanal + H2O + NAD => gamma-aminobutyrate + 2 H+ + NADH  (mitochondrion)
   Genes: ODQ69191.1 or ODQ69510.1 or ODQ70419.1 or ODQ71777.1 or ODQ72007.1 or ODQ73381.1 or ODQ75322.1 or ODQ69510.1 or ODQ70419.1 or ODQ72007.1 or ODQ73381.1 or ODQ75322.1 or ODQ69191.1 or ODQ69510.1 or ODQ70419.1 or ODQ72007.1 or ODQ73381.1 or ODQ75322.1 or ODQ69191.1 or ODQ69510.1 or ODQ70419.1 or ODQ72007.1 or ODQ73381.1 or ODQ75322.1
   Note: Included by getModelFromHomology

25. pyruvate dehydrogenase (r_0961), EC 1.2.4.1, 1.8.1.4, 2.3.1.12
   coenzyme A + NAD + pyruvate => acetyl-CoA + carbon dioxide + NADH  (mitochondrion)
   Genes: ODQ70549.1 and ODQ74985.1 and ODQ76554.1 and ODQ71639.1 and ODQ75009.1
   Note: Included by getModelFromHomology

26. acetyl-CoA C-acetyltransferase (r_0104), EC 2.3.1.9
   2 acetyl-CoA => acetoacetyl-CoA + coenzyme A  (mitochondrion)
   Genes: ODQ70042.1 or ODQ73140.1 or ODQ74452.1 or ODQ76795.1
   Note: Included by getModelFromHomology

27. hydroxymethylglutaryl CoA synthase (r_0560), EC 2.3.3.10
   acetoacetyl-CoA + acetyl-CoA + H2O => 3-hydroxy-3-methylglutaryl-CoA + coenzyme A + H+  (mitochondrion)
   Genes: ODQ73086.1
   Note: Included by getModelFromHomology

28. acetyl-CoA C-acyltransferase (acetyl-CoA) (r_2283), EC 2.3.1.16
   coenzyme A + acetoacetyl-CoA => 2 acetyl-CoA  (peroxisome)
   Genes: ODQ76795.1 or ODQ70042.1 or ODQ74452.1 or ODQ76795.1 or ODQ70042.1 or ODQ73140.1 or ODQ74452.1 or ODQ76795.1
   Note: Included by getModelFromHomology

29. acetyl-CoA C-acyltransferase (butanoyl-CoA) (r_2284), EC 2.3.1.16
   coenzyme A + 3-oxohexanoyl-CoA => acetyl-CoA + butanoyl-CoA  (peroxisome)
   Genes: ODQ76795.1 or ODQ70042.1 or ODQ74452.1 or ODQ76795.1 or ODQ70042.1 or ODQ73140.1 or ODQ74452.1 or ODQ76795.1
   Note: Included by getModelFromHomology

30. acetyl-CoA C-acyltransferase (hexanoyl-CoA) (r_2285), EC 2.3.1.16
   coenzyme A + 3-oxooctanoyl-CoA => acetyl-CoA + hexanoyl-CoA  (peroxisome)
   Genes: ODQ76795.1 or ODQ70042.1 or ODQ74452.1 or ODQ76795.1 or ODQ70042.1 or ODQ73140.1 or ODQ74452.1 or ODQ76795.1
   Note: Included by getModelFromHomology

31. acetyl-CoA C-acyltransferase (stearoyl-CoA) (r_2286), EC 2.3.1.16
   coenzyme A + 3-oxoicosanoyl-CoA => acetyl-CoA + stearoyl-CoA  (peroxisome)
   Genes: ODQ76795.1 or ODQ70042.1 or ODQ74452.1 or ODQ76795.1 or ODQ70042.1 or ODQ73140.1 or ODQ74452.1 or ODQ76795.1
   Note: Included by getModelFromHomology

32. acetyl-CoA C-acyltransferase (icosanoyl-CoA) (r_2287), EC 2.3.1.16
   coenzyme A + 3-oxodocosanoyl-CoA => acetyl-CoA + icosanoyl-CoA  (peroxisome)
   Genes: ODQ76795.1 or ODQ70042.1 or ODQ74452.1 or ODQ76795.1 or ODQ70042.1 or ODQ73140.1 or ODQ74452.1 or ODQ76795.1
   Note: Included by getModelFromHomology

33. acetyl-CoA C-acyltransferase (docosanoyl-CoA) (r_2288), EC 2.3.1.16
   coenzyme A + 3-oxotetracosanoyl-CoA => acetyl-CoA + docosanoyl-CoA  (peroxisome)
   Genes: ODQ76795.1 or ODQ70042.1 or ODQ74452.1 or ODQ76795.1 or ODQ70042.1 or ODQ73140.1 or ODQ74452.1 or ODQ76795.1
   Note: Included by getModelFromHomology

34. acetyl-CoA C-acyltransferase (cis-tetradec-7-enoyl-CoA) (r_2289), EC 2.3.1.16
   coenzyme A + 3-oxo-cis-hexadec-9-enoyl-CoA => acetyl-CoA + cis-tetradec-7-enoyl-CoA  (peroxisome)
   Genes: ODQ76795.1 or ODQ70042.1 or ODQ74452.1 or ODQ76795.1 or ODQ70042.1 or ODQ73140.1 or ODQ74452.1 or ODQ76795.1
   Note: Included by getModelFromHomology

35. acetyl-CoA C-acyltransferase (cis-dodec-5-enoyl-CoA) (r_2290), EC 2.3.1.16
   coenzyme A + 3-oxo-cis-tetradec-7-enoyl-CoA => acetyl-CoA + cis-dodec-5-enoyl-CoA  (peroxisome)
   Genes: ODQ76795.1 or ODQ70042.1 or ODQ74452.1 or ODQ76795.1 or ODQ70042.1 or ODQ73140.1 or ODQ74452.1 or ODQ76795.1
   Note: Included by getModelFromHomology

36. acetyl-CoA C-acyltransferase (cis-dec-3-enoyl-CoA) (r_2291), EC 2.3.1.16
   coenzyme A + 3-oxo-cis-dodec-5-enoyl-CoA => acetyl-CoA + cis-dec-3-enoyl-CoA  (peroxisome)
   Genes: ODQ76795.1 or ODQ70042.1 or ODQ74452.1 or ODQ76795.1 or ODQ70042.1 or ODQ73140.1 or ODQ74452.1 or ODQ76795.1
   Note: Included by getModelFromHomology

37. acetyl-CoA C-acyltransferase (cis-hexadec-7-enoyl-CoA) (r_2292), EC 2.3.1.16
   coenzyme A + 3-oxo-cis-octadec-9-enoyl-CoA => acetyl-CoA + cis-hexadec-7-enoyl-CoA  (peroxisome)
   Genes: ODQ76795.1 or ODQ70042.1 or ODQ74452.1 or ODQ76795.1 or ODQ70042.1 or ODQ73140.1 or ODQ74452.1 or ODQ76795.1
   Note: Included by getModelFromHomology

38. acetyl-CoA C-acyltransferase (cis-tetradec-5-enoyl-CoA) (r_2293), EC 2.3.1.16
   coenzyme A + 3-oxo-cis-hexadec-7-enoyl-CoA => acetyl-CoA + cis-tetradec-5-enoyl-CoA  (peroxisome)
   Genes: ODQ76795.1 or ODQ70042.1 or ODQ74452.1 or ODQ76795.1 or ODQ70042.1 or ODQ73140.1 or ODQ74452.1 or ODQ76795.1
   Note: Included by getModelFromHomology

39. acetyl-CoA C-acyltransferase (cis-dodec-3-enoyl-CoA) (r_2294), EC 2.3.1.16
   coenzyme A + 3-oxo-cis-tetradec-5-enoyl-CoA => acetyl-CoA + cis-dodec-3-enoyl-CoA  (peroxisome)
   Genes: ODQ76795.1 or ODQ70042.1 or ODQ74452.1 or ODQ76795.1 or ODQ70042.1 or ODQ73140.1 or ODQ74452.1 or ODQ76795.1
   Note: Included by getModelFromHomology

40. 3-methylcrotonyl-CoA carboxylase (y300048), EC 6.4.1.4
   3-methylcrotonyl-CoA + ATP + bicarbonate => 3-methylglutaconyl-CoA + ADP + phosphate  (mitochondrion)
   Genes: ODQ71719.1 or ODQ71781.1 or ODQ73523.1
   Note: Included by getModelFromHomology

41. glycine-cleavage complex (lipoamide) (r_0505), EC 1.2.4.2, 1.4.4.2, 1.8.1.4, 2.1.2.10, 2.3.1.61
   dihydrolipoamide + NAD => H+ + lipoamide + NADH  (mitochondrion)
   Genes: (ODQ72966.1 and ODQ76554.1 and ODQ74141.1) or (ODQ72966.1 and ODQ76554.1 and ODQ74141.1) or ODQ74141.1
   Note: Included by getModelFromHomology

42. oxoglutarate dehydrogenase (lipoamide) (r_0832), EC 1.2.4.2, 1.8.1.4, 2.3.1.61
   2-oxoglutarate + H+ + lipoamide => carbon dioxide + S(8)-succinyldihydrolipoamide  (mitochondrion)
   Genes: ODQ72966.1 and ODQ76554.1 and ODQ74141.1
   Note: Included by getModelFromHomology

43. oxoglutarate dehydrogenase (dihydrolipoamide S-succinyltransferase) (r_0831), EC 1.2.4.2, 1.8.1.4, 2.3.1.61
   coenzyme A + S(8)-succinyldihydrolipoamide => dihydrolipoamide + succinyl-CoA  (mitochondrion)
   Genes: ODQ72966.1 and ODQ76554.1 and ODQ74141.1
   Note: Included by getModelFromHomology